One subsystem of Path2Models BMID000000140465, a genome-scale metabolic model of Aggregatibacter aphrophilus (strain NJ8700): 29 reactions and 55 genes.
The model assigns no subsystems; reactions are grouped by the KEGG pathway of their KEGG reaction, so a group may be only a fragment of its pathway. Arrows are two-way because the pipeline did not curate directions.

1. D-fructose-1,6-bisphosphate D-glyceraldehyde-3-phosphate-lyase (glycerone-phosphate-forming), EC 4.1.2.13
   D-fructofuranose 1,6-bisphosphate(4-) ⇌ D-glyceraldehyde 3-phosphate + glycerone phosphate  (intracellular)
   Genes: NT05HA_1725 or MetaCyc_GHVL_811_MONOMER or MetaCyc_GHVL_1685_MONOMER
   KEGG R01068, R01070

2. ATP:D-fructose-6-phosphate 1-phosphotransferase, EC 2.7.1.11
   H(+) + D-fructofuranose 1,6-bisphosphate(4-) + ADP ⇌ ATP + beta-D-fructofuranose 6-phosphate(2-)  (intracellular)
   Genes: NT05HA_0107 or NT05HA_1408 or NT05HA_1988 or MetaCyc_GHVL_105_MONOMER or MetaCyc_GHVL_107_MONOMER
   KEGG R00756, R04779

3. D-Fructose-1,6-bisphosphate 1-phosphohydrolase, EC 3.1.3.11
   H2O + D-fructofuranose 1,6-bisphosphate(4-) ⇌ beta-D-fructofuranose 6-phosphate(2-) + phosphate  (intracellular)
   Genes: NT05HA_1408 or NT05HA_1988 or NT05HA_0107 or MetaCyc_GHVL_1372_MONOMER or MetaCyc_GHVL_1951_MONOMER
   KEGG R00762, R04780

4. 3-Phosphoserine:2-oxoglutarate aminotransferase, EC 2.6.1.52
   2-oxoglutarate + O-phospho-L-serine ⇌ 3-phospho-hydroxypyruvate + L-glutamate  (intracellular)
   Genes: NT05HA_1254 or MetaCyc_GHVL_1219_MONOMER
   KEGG R04173

5. 3-Phospho-D-glycerate:NAD+ 2-oxidoreductase, EC 1.1.1.95
   H(+) + NADH(2-) + 3-phospho-hydroxypyruvate ⇌ 3-phospho-D-glycerate + NAD(+)  (intracellular)
   Genes: NT05HA_2355 or MetaCyc_GHVL_1611_MONOMER or MetaCyc_GHVL_2315_MONOMER
   KEGG R01513

6. 2-Phospho-D-glycerate 2,3-phosphomutase, EC 5.4.2.1, 5.4.2.4
   3-phospho-D-glycerate ⇌ 2-phospho-D-glycerate  (intracellular)
   Genes: NT05HA_0734 or NT05HA_2107 or MetaCyc_GHVL_717_MONOMER or MetaCyc_GHVL_2069_MONOMER
   KEGG R01518

7. 2-phospho-D-glycerate hydro-lyase (phosphoenolpyruvate-forming), EC 4.2.1.11
   H2O + phosphoenolpyruvate ⇌ 2-phospho-D-glycerate  (intracellular)
   Genes: NT05HA_1781 or MetaCyc_GHVL_1744_MONOMER
   KEGG R00658

8. ATP:(R)-glycerate 2-phosphotransferase, EC 2.7.1.165, 2.7.1.31
   H(+) + 2-phospho-D-glycerate + ADP ⇌ D-glycerate + ATP  (intracellular)
   Genes: MetaCyc_GHVL_1413_MONOMER
   KEGG R08572

9. D-Glycerate:NAD+ 2-oxidoreductase, EC 1.1.1.26, 1.1.1.29, 1.1.1.79, 1.1.1.81
   H(+) + NADH(2-) + 3-hydroxypyruvate ⇌ D-glycerate + NAD(+)  (intracellular)
   Genes: NT05HA_0663 or MetaCyc_GHVL_649_MONOMER
   KEGG R01388

10. (S)-malate:NAD+ oxidoreductase, EC 1.1.1.299, 1.1.1.37, 1.1.1.38
   H(+) + NADH(2-) + oxaloacetate ⇌ NAD(+) + (S)-malate  (intracellular)
   Genes: NT05HA_1109
   KEGG R00342

11. (S)-Malate:CoA ligase (ADP-forming), EC 6.2.1.9
   CoA + ATP + (S)-malate ⇌ (S)-malyl-CoA + ADP + phosphate  (intracellular)
   Genes: MetaCyc_GHVL_430_MONOMER
   KEGG R01256

12. (3S)-3-carboxy-3-hydroxypropanoyl-CoA glyoxylate-lyase (acetyl-CoA-forming), EC 4.1.3.24
   acetyl-CoA(4-) + glyoxylate ⇌ (S)-malyl-CoA  (intracellular)
   Genes: MetaCyc_GHVL_246_MONOMER
   KEGG R00473

13. Formate:NAD+ oxidoreductase, EC 1.2.1.2
   formate + NAD(+) ⇌ NADH(2-) + CO(2)  (intracellular)
   Genes: NT05HA_1092 or NT05HA_1093 or NT05HA_1094 or NT05HA_1095 or NT05HA_1150 or NT05HA_1151 or MetaCyc_GHVL_1060_MONOMER or MetaCyc_GHVL_1061_MONOMER or MetaCyc_GHVL_1062_MONOMER or MetaCyc_GHVL_1063_MONOMER or MetaCyc_GHVL_1116_MONOMER
   KEGG R00519

14. phosphate:oxaloacetate carboxy-lyase (adding phosphate;phosphoenolpyruvate-forming), EC 4.1.1.31
   H(+) + oxaloacetate + phosphate ⇌ CO(2) + H2O + phosphoenolpyruvate  (intracellular)
   Genes: NT05HA_0902 or NT05HA_1606
   KEGG R00345

15. pyruvate:ferredoxin 2-oxidoreductase (CoA-acetylating), EC 1.2.7.-, 1.2.7.1
   H(+) + CO(2) + reduced ferredoxin + acetyl-CoA(4-) ⇌ CoA + oxidized ferredoxin + pyruvate  (intracellular)
   Genes: NT05HA_0113 or NT05HA_0656 or NT05HA_0657 or NT05HA_0658
   KEGG R01196

16. ATP:pyruvate,water phosphotransferase, EC 2.7.9.2
   H2O + pyruvate + ATP ⇌ 2 H(+) + AMP + phosphoenolpyruvate + phosphate  (intracellular)
   Genes: NT05HA_0829
   KEGG R00199

17. (2R)-O-phospho-3-sulfolactate sulfo-lyase, EC 4.4.1.19
   (2R)-2-O-phosphonato-3-sulfonatolactate(4-) ⇌ phosphoenolpyruvate + HSO(3)(-)  (intracellular)
   KEGG R07476

18. formate:NADP+ oxidoreductase, EC 1.2.1.2, 1.2.1.43
   formate + NADP(+) ⇌ CO(2) + NADPH  (intracellular)
   Genes: NT05HA_1092 or NT05HA_1093 or NT05HA_1094 or NT05HA_1095 or NT05HA_1150 or NT05HA_1151 or MetaCyc_GHVL_1060_MONOMER or MetaCyc_GHVL_1061_MONOMER or MetaCyc_GHVL_1062_MONOMER or MetaCyc_GHVL_1063_MONOMER or MetaCyc_GHVL_1116_MONOMER
   KEGG R00134

19. sulfopyruvate carboxy-lyase, EC 4.1.1.79
   H(+) + 3-sulfonatopyruvate(2-) ⇌ CO(2) + sulfoacetaldehyde  (intracellular)
   KEGG R05774

20. (R)-2-hydroxyacid:NAD+ oxidoreductase, EC 1.1.1.-, 1.1.1.272, 1.1.1.337
   H(+) + NADH(2-) + 3-sulfonatopyruvate(2-) ⇌ (R)-3-sulfolactate + NAD(+)  (intracellular)
   KEGG R07136

21. (R)-2-phospho-3-sulfolactate phosphohydrolase, EC 3.1.3.71
   (2R)-2-O-phosphonato-3-sulfonatolactate(4-) + H2O ⇌ (R)-3-sulfolactate + phosphate  (intracellular)
   Genes: MetaCyc_GHVL_2196_MONOMER
   KEGG R05789

22. O-phospho-L-serine phosphohydrolase, EC 3.1.3.2, 3.1.3.26, 3.1.3.3, 3.1.3.8
   H2O + O-phospho-L-serine ⇌ L-serine + phosphate  (intracellular)
   Genes: NT05HA_2341 or MetaCyc_GHVL_2301_MONOMER
   KEGG R00582

23. 5,10-Methylenetetrahydrofolate:glycine hydroxymethyltransferase, EC 2.1.2.1
   (6R)-5,10-methylenetetrahydrofolate + H2O + glycine ⇌ L-serine + (6S)-5,6,7,8-tetrahydrofolate  (intracellular)
   Genes: NT05HA_1325 or MetaCyc_GHVL_1290_MONOMER
   KEGG R00945

24. 5,10-methylenetetrahydromethanopterin:glycine hydroxymethyltransferase, EC 2.1.2.-, 2.1.2.1
   H2O + glycine + 5,10-methylenetetrahydromethanopterin(3-) ⇌ L-serine + 5,6,7,8-tetrahydromethanopterin(3-)  (intracellular)
   Genes: NT05HA_1325
   KEGG R09099

25. L-Serine:glyoxylate aminotransferase, EC 2.6.1.45
   L-serine + glyoxylate ⇌ glycine + 3-hydroxypyruvate  (intracellular)
   Genes: NT05HA_1325
   KEGG R00588

26. acetyl-CoA:phosphate acetyltransferase, EC 2.3.1.8
   CoA + acetyl phosphate(2-) ⇌ acetyl-CoA(4-) + phosphate  (intracellular)
   Genes: NT05HA_0949 or MetaCyc_GHVL_920_MONOMER
   KEGG R00230

27. Acetate:CoA ligase (AMP-forming), EC 6.2.1.1
   diphosphate(3-) + AMP + acetyl-CoA(4-) ⇌ CoA + acetate + ATP  (intracellular)
   Genes: MetaCyc_GHVL_1027_MONOMER
   KEGG R00235

28. ATP:acetate phosphotransferase, EC 2.7.2.1, 2.7.2.15
   acetyl phosphate(2-) + ADP ⇌ acetate + ATP  (intracellular)
   Genes: NT05HA_0948 or MetaCyc_GHVL_919_MONOMER
   KEGG R00315

29. S-(hydroxymethyl)glutathione synthase, EC 4.4.1.22
   formaldehyde + glutathione ⇌ S-(hydroxymethyl)glutathione(1-)  (intracellular)
   KEGG R06982

Genes: NT05HA_1725, MetaCyc_GHVL_811_MONOMER, MetaCyc_GHVL_1685_MONOMER, NT05HA_1781, MetaCyc_GHVL_1744_MONOMER, NT05HA_0734, NT05HA_2107, MetaCyc_GHVL_717_MONOMER, MetaCyc_GHVL_2069_MONOMER, NT05HA_0107, NT05HA_1408, NT05HA_1988, MetaCyc_GHVL_105_MONOMER, MetaCyc_GHVL_107_MONOMER, MetaCyc_GHVL_1372_MONOMER, MetaCyc_GHVL_1951_MONOMER, NT05HA_1109, NT05HA_2355, MetaCyc_GHVL_1611_MONOMER, MetaCyc_GHVL_2315_MONOMER, NT05HA_0663, MetaCyc_GHVL_649_MONOMER, NT05HA_1254, MetaCyc_GHVL_1219_MONOMER, NT05HA_2341, MetaCyc_GHVL_2301_MONOMER, NT05HA_1325, MetaCyc_GHVL_1290_MONOMER, NT05HA_0949, MetaCyc_GHVL_920_MONOMER, NT05HA_0948, MetaCyc_GHVL_919_MONOMER, NT05HA_0902, NT05HA_1606, NT05HA_1092, NT05HA_1093, NT05HA_1094, NT05HA_1095, NT05HA_1150, NT05HA_1151, MetaCyc_GHVL_1060_MONOMER, MetaCyc_GHVL_1061_MONOMER, MetaCyc_GHVL_1062_MONOMER, MetaCyc_GHVL_1063_MONOMER, MetaCyc_GHVL_1116_MONOMER, NT05HA_0113, NT05HA_0656, NT05HA_0657, NT05HA_0658, NT05HA_0829, MetaCyc_GHVL_1413_MONOMER, MetaCyc_GHVL_430_MONOMER, MetaCyc_GHVL_246_MONOMER, MetaCyc_GHVL_1027_MONOMER, MetaCyc_GHVL_2196_MONOMER

Subsystem: Methane metabolism